1262883.0 (lanl/friendlyNets): Riboflavin metabolism
Organism: Eubacterium sp. CAG:192
9 reactions and 5 genes.
The model file names no subsystems; reactions are grouped by the subsystem or pathway that their identifiers have in BiGG, VMH, KEGG or MetaCyc, so a group may be only a fragment of its pathway.

1. D-ribulose 5-phosphate formate-lyase (L-3,4-dihydroxybutan-2-one 4-phosphate-forming) (rxn05040_c0), EC 4.1.99.12
   D-Ribulose5-phosphate → Formate + 3-4-dihydroxy-2-butanone4-phosphate + H+  (cytosol)
   Genes: CDB12566.1

2. 5-amino-6-(D-ribitylamino)uracil butanedionetransferase (rxn03080_c0), EC 2.5.1.78
   4--1-D-Ribitylamino-5-aminouracil + 3-4-dihydroxy-2-butanone4-phosphate → 6-7-Dimethyl-8--1-D-ribityllumazine + 2 H2O + Phosphate + H+  (cytosol)
   Genes: CDB12476.1

3. 6,7-Dimethyl-8-(1-D-ribityl)lumazine:6,7-dimethyl-8-(1-D-ribityl)lumazine 2,3-butanediyltransferase (rxn00048_c0), EC 2.5.1.9
   H+ + 2 6-7-Dimethyl-8--1-D-ribityllumazine → Riboflavin + 4--1-D-Ribitylamino-5-aminouracil  (cytosol)
   Genes: CDB12567.1

4. ATP:riboflavin 5'-phosphotransferase (rxn00392_c0), EC 2.7.1.26
   Riboflavin + ATP → FMN + ADP + H+  (cytosol)
   Genes: CDB12791.1

5. ATP:FMN adenylyltransferase (rxn00122_c0), EC 2.7.7.2
   ATP + FMN → FAD + PPi  (cytosol)
   Genes: CDB12791.1

6. GTP 7,8-8,9-dihydrolase (diphosphate-forming) (rxn00300_c0), EC 3.5.4.25
   GTP + 3 H2O → 2,5-Diamino-6-(5'-phosphoribosylamino)-4-pyrimidineone + PPi + Formate + 3 H+  (cytosol)
   Genes: CDB12566.1

7. 2,5-Diamino-6-hydroxy-4-(5-phosphoribosylamino)-pyrimidine 2-aminohydrolase (rxn02475_c0), EC 3.5.4.26
   H2O + H+ + 2,5-Diamino-6-(5'-phosphoribosylamino)-4-pyrimidineone → 5-Amino-6--5-phosphoribosylaminouracil + NH3  (cytosol)
   Genes: CDB12568.1

8. 5-amino-6-(5-phosphoribitylamino)uracil:NADP+ 1'-oxidoreductase (rxn02474_c0), EC 1.1.1.193
   5-Amino-6--5-phosphoribitylaminouracil + NADP ⇌ NADPH + H+ + 5-Amino-6--5-phosphoribosylaminouracil  (cytosol)
   Genes: CDB12568.1

9. 2,5-diamino-6-ribitylamino-4(3H)-pyrimidinone 5'-phosphate deaminase (rxn10506_c0), EC 3.5.4.-
   2,5-diamino-6-ribitylamino-4(3H)-pyrimidinone 5'-phosphate + H2O + H+ → NH3 + 5-Amino-6--5-phosphoribitylaminouracil  (cytosol)
   Genes: CDB12568.1